# Carbon metabolism - Leucobacter rhizosphaerae
KEGG pathway lrp01200
Organism: Leucobacter rhizosphaerae (Prokaryotes > Bacteria > Actinomycetota > Leucobacter)
Derived from the reference map by orthology, which does not show that the pathway is active here.
Class: Pathway map

Carbon metabolism is the most basic aspect of life. This map presents an overall view of central carbon metabolism, where the number of carbons is shown for each compound denoted by a circle, excluding a cofactor (CoA, CoM, THF, or THMPT) that is replaced by an asterisk. The map contains carbon utilization pathways of glycolysis (map00010), pentose phosphate pathway (map00030), and citrate cycle (map00020), and six known carbon fixation pathways (map00710 and map00720) as well as some pathways of methane metabolism (map00680). The six carbon fixation pathways are: (1) reductive pentose phosphate cycle (Calvin cycle) in plants and cyanobacteria that perform oxygenic photosynthesis, (2) reductive citrate cycle in photosynthetic green sulfur bacteria and some chemolithoautotrophs, (3) 3-hydroxypropionate bi-cycle in photosynthetic green nonsulfur bacteria, two variants of 4-hydroxybutyrate pathways in Crenarchaeota called (4) hydroxypropionate-hydroxybutyrate cycle and (5) dicarboxylate-hydroxybutyrate cycle, and (6) reductive acetyl-CoA pathway in methanogenic bacteria.

Glycolysis (Embden-Meyerhof pathway), glucose => pyruvate (module M00001, complete in this genome):
1) alpha-D-Glucose => alpha-D-Glucose 6-phosphate. ATP + alpha-D-Glucose <=> ADP + alpha-D-Glucose 6-phosphate (R01786, EC 2.7.1.2). Catalysed by glucokinase: MUN76_07195.
2) alpha-D-Glucose 6-phosphate <=> D-Fructose 6-phosphate (R13199, EC 5.3.1.9). Catalysed by glucose-6-phosphate isomerase: MUN76_02980.
3) D-Fructose 6-phosphate => D-Fructose 1,6-bisphosphate. ATP + D-Fructose 6-phosphate <=> ADP + D-Fructose 1,6-bisphosphate (R00756, EC 2.7.1.11). Catalysed by ATP-dependent phosphofructokinase / diphosphate-dependent phosphofructokinase: MUN76_06650.
4) D-Fructose 1,6-bisphosphate <=> Glycerone phosphate + D-Glyceraldehyde 3-phosphate (R01068, EC 4.1.2.13). Catalysed by fructose-bisphosphate aldolase, class II: MUN76_00305, fbaA (MUN76_14000).
5) Glycerone phosphate <=> D-Glyceraldehyde 3-phosphate. D-Glyceraldehyde 3-phosphate <=> Glycerone phosphate (R01015, EC 5.3.1.1). Catalysed by triosephosphate isomerase (TIM): tpiA (MUN76_02965).
6) D-Glyceraldehyde 3-phosphate <=> 3-Phospho-D-glyceroyl phosphate. D-Glyceraldehyde 3-phosphate + Orthophosphate + NAD+ <=> 3-Phospho-D-glyceroyl phosphate + NADH + H+ (R01061, EC 1.2.1.12). Catalysed by glyceraldehyde 3-phosphate dehydrogenase (phosphorylating): gap (MUN76_00400), MUN76_02525.
7) 3-Phospho-D-glyceroyl phosphate <=> 3-Phospho-D-glycerate. ATP + 3-Phospho-D-glycerate <=> ADP + 3-Phospho-D-glyceroyl phosphate (R01512, EC 2.7.2.3). Catalysed by phosphoglycerate kinase: MUN76_02960.
8) 3-Phospho-D-glycerate <=> 2-Phospho-D-glycerate. 2-Phospho-D-glycerate <=> 3-Phospho-D-glycerate (R01518, EC 5.4.2.11). Catalysed by 2,3-bisphosphoglycerate-dependent phosphoglycerate mutase: MUN76_13325.
9) 2-Phospho-D-glycerate <=> Phosphoenolpyruvate. 2-Phospho-D-glycerate <=> Phosphoenolpyruvate + H2O (R00658, EC 4.2.1.11). Catalysed by enolase 1/2/3: eno (MUN76_15095).
10) Phosphoenolpyruvate => Pyruvate. ATP + Pyruvate <=> ADP + Phosphoenolpyruvate (R00200, EC 2.7.1.40). Catalysed by pyruvate kinase: pyk (MUN76_03580).

Citrate cycle (TCA cycle, Krebs cycle) (module M00009, complete in this genome):
1) Acetyl-CoA + Oxaloacetate <=> Citrate. Citrate + CoA <=> Acetyl-CoA + H2O + Oxaloacetate (R00351, EC 2.3.3.1, 2.3.3.5). Catalysed by citrate synthase: MUN76_00805; 2-methylcitrate synthase: MUN76_00755.
2) Citrate => Isocitrate. Citrate <=> cis-Aconitate + H2O (R01325, EC 4.2.1.3). Catalysed by aconitate hydratase A / 2-methylisocitrate dehydratase: acnA (MUN76_02670). Then: Isocitrate <=> cis-Aconitate + H2O (R01900, EC 4.2.1.3). Catalysed by aconitate hydratase A / 2-methylisocitrate dehydratase: acnA. Alternatively: Citrate <=> Isocitrate (R01324, EC 4.2.1.3). Catalysed by aconitate hydratase A / 2-methylisocitrate dehydratase: acnA.
3) Isocitrate => 2-Oxoglutarate. Isocitrate + NADP+ <=> Oxalosuccinate + NADPH + H+ (R01899, EC 1.1.1.42). Catalysed by isocitrate dehydrogenase: MUN76_07190. Then: Oxalosuccinate <=> 2-Oxoglutarate + CO2 (R00268, EC 1.1.1.42). Catalysed by isocitrate dehydrogenase: MUN76_07190. Alternatively: Isocitrate + NADP+ <=> 2-Oxoglutarate + CO2 + NADPH + H+ (R00267, EC 1.1.1.42). Catalysed by isocitrate dehydrogenase: MUN76_07190.
4) 2-Oxoglutarate + Enzyme N6-(lipoyl)lysine => [Dihydrolipoyllysine-residue succinyltransferase] S-succinyldihydrolipoyllysine. 2-Oxoglutarate + Thiamin diphosphate <=> 3-Carboxy-1-hydroxypropyl-ThPP + CO2 (R00621, EC 1.2.4.2). Catalysed by multifunctional 2-oxoglutarate metabolism enzyme: MUN76_04840. Then: 3-Carboxy-1-hydroxypropyl-ThPP + Enzyme N6-(lipoyl)lysine <=> [Dihydrolipoyllysine-residue succinyltransferase] S-succinyldihydrolipoyllysine + Thiamin diphosphate (R03316, EC 1.2.4.2). Catalysed by multifunctional 2-oxoglutarate metabolism enzyme: MUN76_04840. Alternatively: 2-Oxoglutarate + Enzyme N6-(lipoyl)lysine <=> [Dihydrolipoyllysine-residue succinyltransferase] S-succinyldihydrolipoyllysine + CO2 (R01700, EC 1.2.4.2). Catalysed by multifunctional 2-oxoglutarate metabolism enzyme: MUN76_04840.
5) [Dihydrolipoyllysine-residue succinyltransferase] S-succinyldihydrolipoyllysine => Succinyl-CoA + Enzyme N6-(dihydrolipoyl)lysine. Succinyl-CoA + Enzyme N6-(dihydrolipoyl)lysine <=> CoA + [Dihydrolipoyllysine-residue succinyltransferase] S-succinyldihydrolipoyllysine (R02570, EC 2.3.1.61). Catalysed by multifunctional 2-oxoglutarate metabolism enzyme: MUN76_04840.
6) Enzyme N6-(dihydrolipoyl)lysine => Enzyme N6-(lipoyl)lysine. Enzyme N6-(dihydrolipoyl)lysine + NAD+ <=> Enzyme N6-(lipoyl)lysine + NADH + H+ (R07618, EC 1.8.1.4). Catalysed by dihydrolipoyl dehydrogenase: lpdA (MUN76_02605).
7) Succinyl-CoA <=> Succinate. ATP + Succinate + CoA <=> ADP + Orthophosphate + Succinyl-CoA (R00405, EC 6.2.1.5). Catalysed by succinyl-CoA synthetase alpha subunit: sucD (MUN76_04970); succinyl-CoA synthetase beta subunit: sucC (MUN76_04975).
8) Succinate <=> Fumarate. Quinone + Succinate <=> Hydroquinone + Fumarate (R02164, EC 1.3.5.1). Catalysed by succinate dehydrogenase flavoprotein subunit: sdhA (MUN76_12260), MUN76_14335; succinate dehydrogenase iron-sulfur subunit: MUN76_12265; succinate dehydrogenase cytochrome b subunit: sdhC (MUN76_12250); succinate dehydrogenase membrane anchor subunit: MUN76_12255.
9) Fumarate <=> (S)-Malate. (S)-Malate <=> Fumarate + H2O (R01082, EC 4.2.1.2). Catalysed by fumarate hydratase, class II: MUN76_13930.
10) (S)-Malate => Oxaloacetate. (S)-Malate + NAD+ <=> Oxaloacetate + NADH + H+ (R00342, EC 1.1.1.37). Catalysed by malate dehydrogenase: MUN76_00890. Alternatively: (S)-Malate + Quinone <=> Oxaloacetate + Hydroquinone (R00361, EC 1.1.5.4). Catalysed by malate dehydrogenase (quinone): mqo (MUN76_06435).

Methylcitrate cycle (module M00982, complete in this genome):
1) Oxaloacetate + Propanoyl-CoA <=> 2-Methylcitrate. 2-Methylcitrate + CoA <=> Propanoyl-CoA + Oxaloacetate + H2O (R00931, EC 2.3.3.5). Catalysed by 2-methylcitrate synthase: MUN76_00755.
2) 2-Methylcitrate => 2-Methyl-trans-aconitate. Reaction R11263. No gene is listed for this step.
3) 2-Methyl-trans-aconitate => (Z)-But-2-ene-1,2,3-tricarboxylate. Reaction R11264. No gene is listed for this step.
Alternative to steps 2-3: 2-Methylcitrate => (Z)-But-2-ene-1,2,3-tricarboxylate. 2-Methylcitrate <=> (Z)-But-2-ene-1,2,3-tricarboxylate + H2O (R04424, EC 4.2.1.79). Catalysed by 2-methylcitrate dehydratase: MUN76_00745.
4) (Z)-But-2-ene-1,2,3-tricarboxylate <=> (2S,3R)-3-Hydroxybutane-1,2,3-tricarboxylate. (2S,3R)-3-Hydroxybutane-1,2,3-tricarboxylate <=> (Z)-But-2-ene-1,2,3-tricarboxylate + H2O (R04425, EC 4.2.1.99). Catalysed by aconitate hydratase A / 2-methylisocitrate dehydratase: acnA.
5) (2S,3R)-3-Hydroxybutane-1,2,3-tricarboxylate <=> Succinate. (2S,3R)-3-Hydroxybutane-1,2,3-tricarboxylate <=> Pyruvate + Succinate (R00409, EC 4.1.3.30). Catalysed by isocitrate/methylisocitrate lyase: MUN76_01830; methylisocitrate lyase: prpB (MUN76_00750).
6) Succinate <=> Fumarate. Reaction R02164 (sdhA, MUN76_14335, MUN76_12265, sdhC, MUN76_12255), as in step 8 of module M00009.
7) Fumarate <=> (S)-Malate. Reaction R01082 (MUN76_13930), as in step 9 of module M00009.
8) (S)-Malate => Oxaloacetate. Reaction R00342 (MUN76_00890), as in step 10 of module M00009. Alternatively: Reaction R00361 (mqo), as in step 10 of module M00009.

Pentose phosphate pathway, non-oxidative phase, fructose-6P => ribose-5P (module M00007, complete in this genome):
1) D-Fructose 6-phosphate + D-Glyceraldehyde 3-phosphate <=> D-Erythrose 4-phosphate + D-Xylulose 5-phosphate (R01067, EC 2.2.1.1). Catalysed by transketolase: tkt (MUN76_02990).
2) D-Erythrose 4-phosphate + D-Fructose 6-phosphate <=> Sedoheptulose 7-phosphate + D-Glyceraldehyde 3-phosphate. Sedoheptulose 7-phosphate + D-Glyceraldehyde 3-phosphate <=> D-Erythrose 4-phosphate + D-Fructose 6-phosphate (R08575, EC 2.2.1.2). Catalysed by transaldolase: tal (MUN76_02985).
3) Sedoheptulose 7-phosphate + D-Glyceraldehyde 3-phosphate <=> D-Ribose 5-phosphate + D-Xylulose 5-phosphate (R01641, EC 2.2.1.1). Catalysed by transketolase: tkt.
4) D-Xylulose 5-phosphate <=> D-Ribulose 5-phosphate. D-Ribulose 5-phosphate <=> D-Xylulose 5-phosphate (R01529, EC 5.1.3.1). Catalysed by ribulose-phosphate 3-epimerase: rpe (MUN76_03640).
5) D-Ribulose 5-phosphate <=> D-Ribose 5-phosphate. D-Ribose 5-phosphate <=> D-Ribulose 5-phosphate (R01056, EC 5.3.1.6). Catalysed by ribose 5-phosphate isomerase B: MUN76_01615.

Glyoxylate cycle (module M00012, complete in this genome):
1) Acetyl-CoA + Oxaloacetate <=> Citrate. Reaction R00351 (MUN76_00805, MUN76_00755), as in step 1 of module M00009.
2) Citrate => cis-Aconitate. Reaction R01325 (acnA), as in step 2 of module M00009.
3) cis-Aconitate => Isocitrate. Reaction R01900 (acnA), as in step 2 of module M00009.
4) Isocitrate => Glyoxylate. Isocitrate <=> Succinate + Glyoxylate (R00479, EC 4.1.3.1). Catalysed by isocitrate/methylisocitrate lyase: MUN76_01830.
5) Acetyl-CoA + Glyoxylate <=> (S)-Malate. (S)-Malate + CoA <=> Acetyl-CoA + H2O + Glyoxylate (R00472, EC 2.3.3.9). Catalysed by malate synthase: aceB (MUN76_03905), MUN76_12150.
6) (S)-Malate <=> Oxaloacetate. Reaction R00342 (MUN76_00890), as in step 10 of module M00009.

Glycine cleavage system (module M00621, complete in this genome):
1) Glycine + Lipoylprotein <=> [Protein]-S8-aminomethyldihydrolipoyllysine + CO2 (R03425, EC 1.4.4.2). Catalysed by glycine cleavage system P protein (glycine dehydrogenase): gcvP (MUN76_14455).
2) [Protein]-S8-aminomethyldihydrolipoyllysine + Tetrahydrofolate <=> Dihydrolipoylprotein + 5,10-Methylenetetrahydrofolate + Ammonia (R04125, EC 2.1.2.10). Catalysed by glycine cleavage system T protein (aminomethyltransferase): gcvT (MUN76_14460).
3) Dihydrolipoylprotein => Lipoylprotein. Dihydrolipoylprotein + NAD+ <=> Lipoylprotein + NADH + H+ (R03815, EC 1.8.1.4). Catalysed by dihydrolipoyl dehydrogenase: lpdA.
4) From the substrate of step 2: Glycine + Tetrahydrofolate => Ammonia + 5,10-Methylenetetrahydrofolate. Glycine + Tetrahydrofolate + NAD+ <=> 5,10-Methylenetetrahydrofolate + Ammonia + CO2 + NADH + H+ (R01221, EC 1.4.1.27). Catalysed by glycine cleavage system P protein (glycine dehydrogenase): gcvP; dihydrolipoyl dehydrogenase: lpdA; glycine cleavage system T protein (aminomethyltransferase): gcvT; glycine cleavage system H protein: gcvH (MUN76_14465).

Serine biosynthesis, glycerate-3P => serine (module M00020, complete in this genome):
1) 3-Phospho-D-glycerate => 3-Phosphonooxypyruvate. 3-Phospho-D-glycerate + NAD+ <=> 3-Phosphonooxypyruvate + NADH + H+ (R01513, EC 1.1.1.95). Catalysed by D-3-phosphoglycerate dehydrogenase / 2-oxoglutarate reductase: serA (MUN76_00470), MUN76_08920, MUN76_08950, MUN76_09410.
2) 3-Phosphonooxypyruvate => O-Phospho-L-serine. O-Phospho-L-serine + 2-Oxoglutarate <=> 3-Phosphonooxypyruvate + L-Glutamate (R04173, EC 2.6.1.52). Catalysed by phosphoserine aminotransferase: serC (MUN76_13115).
3) O-Phospho-L-serine => L-Serine. O-Phospho-L-serine + H2O <=> L-Serine + Orthophosphate (R00582, EC 3.1.3.3). Catalysed by phosphoserine phosphatase: serB (MUN76_03075).

Cysteine biosynthesis, serine => cysteine (module M00021, complete in this genome):
1) L-Serine => O-Acetyl-L-serine. L-Serine + Acetyl-CoA <=> O-Acetyl-L-serine + CoA (R00586, EC 2.3.1.30). Catalysed by serine O-acetyltransferase: cysE (MUN76_14720).
2) O-Acetyl-L-serine + Hydrogen sulfide => L-Cysteine. O-Acetyl-L-serine + Hydrogen sulfide <=> L-Cysteine + Acetate (R00897, EC 2.5.1.47). Catalysed by cysteine synthase: cysK (MUN76_11540), cysK (MUN76_14725).

Phosphate acetyltransferase-acetate kinase pathway, acetyl-CoA => acetate (module M00579, complete in this genome):
1) Acetyl-CoA <=> Acetyl phosphate. Acetyl-CoA + Orthophosphate <=> CoA + Acetyl phosphate (R00230, EC 2.3.1.8). Catalysed by phosphate acetyltransferase: pta (MUN76_07020).
2) Acetyl phosphate <=> Acetate. ATP + Acetate <=> ADP + Acetyl phosphate (R00315, EC 2.7.2.1). Catalysed by acetate kinase: MUN76_07015.

Reductive pentose phosphate cycle (Calvin cycle) (module M00165, partly present):
1) CO2 + D-Ribulose 1,5-bisphosphate => 3-Phospho-D-glycerate. Reaction R00024. No gene is listed for this step.
2) 3-Phospho-D-glycerate <=> 3-Phospho-D-glyceroyl phosphate. Reaction R01512 (MUN76_02960), as in step 7 of module M00001.
3) 3-Phospho-D-glyceroyl phosphate <=> D-Glyceraldehyde 3-phosphate. Reaction R01061 (gap, MUN76_02525), as in step 6 of module M00001.
4) D-Glyceraldehyde 3-phosphate <=> Glycerone phosphate. Reaction R01015 (tpiA), as in step 5 of module M00001.
5) D-Glyceraldehyde 3-phosphate + Glycerone phosphate <=> D-Fructose 1,6-bisphosphate. Reaction R01068 (MUN76_00305, fbaA), as in step 4 of module M00001.
6) D-Fructose 1,6-bisphosphate => D-Fructose 6-phosphate. D-Fructose 1,6-bisphosphate + H2O <=> D-Fructose 6-phosphate + Orthophosphate (R00762, EC 3.1.3.11). Catalysed by fructose-1,6-bisphosphatase II: glpX (MUN76_14005).
7) D-Fructose 6-phosphate + D-Glyceraldehyde 3-phosphate <=> D-Erythrose 4-phosphate + D-Xylulose 5-phosphate. Reaction R01067 (tkt), as in step 1 of module M00007.
8) D-Erythrose 4-phosphate + Glycerone phosphate => Sedoheptulose 1,7-bisphosphate. Sedoheptulose 1,7-bisphosphate <=> Glycerone phosphate + D-Erythrose 4-phosphate (R01829, EC 4.1.2.13). Catalysed by fructose-bisphosphate aldolase, class II: MUN76_00305, fbaA.
9) From the product of step 7: D-Erythrose 4-phosphate + D-Fructose 6-phosphate <=> Sedoheptulose 7-phosphate + D-Glyceraldehyde 3-phosphate. Reaction R08575 (tal), as in step 2 of module M00007.
10) From the product of step 8: Sedoheptulose 1,7-bisphosphate => Sedoheptulose 7-phosphate. Reaction R01845. No gene is listed for this step.
11) Sedoheptulose 7-phosphate + D-Glyceraldehyde 3-phosphate <=> D-Ribose 5-phosphate + D-Xylulose 5-phosphate. Reaction R01641 (tkt), as in step 3 of module M00007.
12) D-Ribose 5-phosphate <=> D-Ribulose 5-phosphate. Reaction R01056 (MUN76_01615), as in step 5 of module M00007.
13) From the product of step 11: D-Xylulose 5-phosphate <=> D-Ribulose 5-phosphate. Reaction R01529 (rpe), as in step 4 of module M00007.
14) D-Ribulose 5-phosphate => D-Ribulose 1,5-bisphosphate. Reaction R01523. No gene is listed for this step.

Semi-phosphorylative Entner-Doudoroff pathway, gluconate => glycerate-3P (module M00308, partly present):
1) D-Gluconic acid => 2-Dehydro-3-deoxy-D-gluconate. Reaction R01538. No gene is listed for this step.
2) 2-Dehydro-3-deoxy-D-gluconate => 2-Dehydro-3-deoxy-6-phospho-D-gluconate. ATP + 2-Dehydro-3-deoxy-D-gluconate <=> ADP + 2-Dehydro-3-deoxy-6-phospho-D-gluconate (R01541, EC 2.7.1.45). Catalysed by 2-dehydro-3-deoxygluconokinase: MUN76_08905.
3) 2-Dehydro-3-deoxy-6-phospho-D-gluconate <=> D-Glyceraldehyde 3-phosphate + Pyruvate (R05605, EC 4.1.2.14). Catalysed by 2-dehydro-3-deoxyphosphogluconate aldolase / (4S)-4-hydroxy-2-oxoglutarate aldolase: MUN76_08910.
4) D-Glyceraldehyde 3-phosphate <=> 3-Phospho-D-glyceroyl phosphate. Reaction R01061 (gap, MUN76_02525), as in step 6 of module M00001.
5) 3-Phospho-D-glyceroyl phosphate <=> 3-Phospho-D-glycerate. Reaction R01512 (MUN76_02960), as in step 7 of module M00001.

Further reactions:
Acetyl-CoA => Malonyl-CoA. ATP + Acetyl-CoA + HCO3- <=> ADP + Orthophosphate + Malonyl-CoA (R00742, EC 6.4.1.2). Catalysed by acetyl-CoA carboxylase, biotin carboxylase subunit: MUN76_11265; acetyl-CoA carboxylase biotin carboxyl carrier protein: MUN76_11260, MUN76_12370; acetyl-CoA/propionyl-CoA/long-chain acyl-CoA carboxylase, biotin carboxylase, biotin carboxyl carrier protein: MUN76_07410.
Propanoyl-CoA => (S)-Methylmalonyl-CoA. ATP + Propanoyl-CoA + HCO3- <=> ADP + Orthophosphate + (S)-Methylmalonyl-CoA (R01859, EC 6.4.1.3). Catalysed by acetyl-CoA/propionyl-CoA/long-chain acyl-CoA carboxylase, biotin carboxylase, biotin carboxyl carrier protein: MUN76_07410; propionyl-CoA/long-chain acyl-CoA carboxylase carboxyl transferase subunit: MUN76_07290.
3-Methylfumaryl-CoA => (3S)-Citramalyl-CoA. 3-Methylfumaryl-CoA + H2O <=> (3S)-Citramalyl-CoA (R09282, EC 4.2.1.153). Catalysed by 3-methylfumaryl-CoA hydratase: MUN76_11420.
Crotonoyl-CoA <=> (S)-3-Hydroxybutanoyl-CoA. (S)-3-Hydroxybutanoyl-CoA <=> Crotonoyl-CoA + H2O (R03026, EC 4.2.1.150). Catalysed by short-chain-enoyl-CoA hydratase: MUN76_08815.
Acetoacetyl-CoA <=> Acetyl-CoA. 2 Acetyl-CoA <=> CoA + Acetoacetyl-CoA (R00238, EC 2.3.1.9). Catalysed by acetyl-CoA C-acetyltransferase: MUN76_08480, MUN76_12320.
Pyruvate => Oxaloacetate. ATP + Pyruvate + HCO3- <=> ADP + Orthophosphate + Oxaloacetate (R00344, EC 6.4.1.1). Catalysed by pyruvate carboxylase: MUN76_03875; pyruvate carboxylase subunit A: MUN76_12375.
Glycine => L-Serine. 5,10-Methylenetetrahydrofolate + Glycine + H2O <=> Tetrahydrofolate + L-Serine (R00945, EC 2.1.2.1). Catalysed by glycine hydroxymethyltransferase: MUN76_07260.
(S)-Malate <=> Pyruvate. (S)-Malate + NAD+ <=> Pyruvate + CO2 + NADH + H+ (R00214, EC 1.1.1.38). Catalysed by malate dehydrogenase (oxaloacetate-decarboxylating): MUN76_08475.
Acetate => Acetyl-CoA. ATP + Acetate + CoA <=> AMP + Diphosphate + Acetyl-CoA (R00235, EC 6.2.1.1). Catalysed by acetyl-CoA synthetase: acs (MUN76_06970), MUN76_12130.
10-Formyltetrahydrofolate => 5,10-Methenyltetrahydrofolate. 5,10-Methenyltetrahydrofolate + H2O <=> 10-Formyltetrahydrofolate + H+ (R01655, EC 3.5.4.9). Catalysed by methylenetetrahydrofolate dehydrogenase (NADP+) / methenyltetrahydrofolate cyclohydrolase: MUN76_07255.
5,10-Methenyltetrahydrofolate => 5,10-Methylenetetrahydrofolate. 5,10-Methylenetetrahydrofolate + NADP+ <=> 5,10-Methenyltetrahydrofolate + NADPH (R01220, EC 1.5.1.5). Catalysed by methylenetetrahydrofolate dehydrogenase (NADP+) / methenyltetrahydrofolate cyclohydrolase: MUN76_07255.
5,10-Methylenetetrahydrofolate => 5-Methyltetrahydrofolate. 5-Methyltetrahydrofolate + NAD+ <=> 5,10-Methylenetetrahydrofolate + NADH + H+ (R07168, EC 1.5.1.54). Catalysed by methylenetetrahydrofolate reductase (NADH): MUN76_00610.
Propanoyl-CoA => Propenoyl-CoA. Propanoyl-CoA + Oxygen <=> Propenoyl-CoA + Hydrogen peroxide (R12356, EC 1.3.3.6). Catalysed by acyl-CoA oxidase: MUN76_13355.
3-Oxopropanoate => Acetyl-CoA. 3-Oxopropanoate + CoA + NAD+ <=> Acetyl-CoA + CO2 + NADH + H+ (R00705, EC 1.2.1.18, 1.2.1.27). Catalysed by malonate-semialdehyde dehydrogenase (acetylating) / methylmalonate-semialdehyde dehydrogenase: MUN76_09520, MUN76_12570.
3-Oxopropanoate => Acetyl-CoA. 3-Oxopropanoate + CoA + NADP+ <=> Acetyl-CoA + CO2 + NADPH + H+ (R00706, EC 1.2.1.18). Catalysed by malonate-semialdehyde dehydrogenase (acetylating) / methylmalonate-semialdehyde dehydrogenase: MUN76_09520, MUN76_12570.
D-Ribose 5-phosphate <=> 5-Phospho-alpha-D-ribose 1-diphosphate. ATP + D-Ribose 5-phosphate <=> AMP + 5-Phospho-alpha-D-ribose 1-diphosphate (R01049, EC 2.7.6.1). Catalysed by ribose-phosphate pyrophosphokinase: MUN76_14980.
Pyruvate => Acetyl-CoA. Pyruvate + CoA + NAD+ <=> Acetyl-CoA + CO2 + NADH + H+ (R00209, EC 1.2.1.104). Catalysed by pyruvate dehydrogenase E1 component: aceE (MUN76_02455); dihydrolipoyl dehydrogenase: lpdA; pyruvate dehydrogenase E2 component (dihydrolipoyllysine-residue acetyltransferase): sucB (MUN76_02600), MUN76_09080.
Butanoyl-CoA => Crotonoyl-CoA. Butanoyl-CoA + FAD <=> FADH2 + Crotonoyl-CoA (R01175, EC 1.3.3.6). Catalysed by acyl-CoA oxidase: MUN76_13355.
(S)-3-Hydroxybutanoyl-CoA <=> Acetoacetyl-CoA. (S)-3-Hydroxybutanoyl-CoA + NADP+ <=> Acetoacetyl-CoA + NADPH + H+ (R01976, EC 1.1.1.157). Catalysed by 3-hydroxybutyryl-CoA dehydrogenase: MUN76_08820.
2-Oxoglutarate => Succinyl-CoA. 2-Oxoglutarate + CoA + NAD+ <=> Succinyl-CoA + CO2 + NADH + H+ (R08549, EC 1.2.1.105). Catalysed by dihydrolipoyl dehydrogenase: lpdA; multifunctional 2-oxoglutarate metabolism enzyme: MUN76_04840.
alpha-D-Glucose 6-phosphate <=> beta-D-Fructose 6-phosphate (R02740, EC 5.3.1.9). Catalysed by glucose-6-phosphate isomerase: MUN76_02980.
L-Serine => Ammonia + Pyruvate. L-Serine <=> Pyruvate + Ammonia (R00220, EC 4.3.1.17, 4.3.1.19). Catalysed by L-serine dehydratase: MUN76_14470; threonine dehydratase: ilvA (MUN76_06620), MUN76_09595.
Formaldehyde => Formate. S-(Hydroxymethyl)glutathione + NAD+ <=> S-Formylglutathione + NADH + H+ (R06983, EC 1.1.1.284). Catalysed by S-(hydroxymethyl)glutathione dehydrogenase / alcohol dehydrogenase: MUN76_06325, MUN76_08355, MUN76_08365, MUN76_11725, MUN76_11875, MUN76_14675.
Formamide => Formate + Ammonia. Formamide + H2O <=> Formate + Ammonia (R00524, EC 3.5.1.49). Catalysed by formamidase: MUN76_00100.

Modules complete in this genome:
Serine biosynthesis, glycerate-3P => serine (M00020)
Cysteine biosynthesis, serine => cysteine (M00021)
Citrate cycle, first carbon oxidation, oxaloacetate => 2-oxoglutarate (M00010)
Citrate cycle, second carbon oxidation, 2-oxoglutarate => oxaloacetate (M00011)
Glyoxylate cycle (M00012)
Glycolysis, core module involving three-carbon compounds (M00002)
PRPP biosynthesis, ribose-5P => PRPP (M00005)
Glycolysis (Embden-Meyerhof pathway), glucose => pyruvate (M00001)
Pentose phosphate pathway, non-oxidative phase, fructose-6P => ribose-5P (M00007)
Citrate cycle (TCA cycle, Krebs cycle) (M00009)
Glycine cleavage system (M00621)
Phosphate acetyltransferase-acetate kinase pathway, acetyl-CoA => acetate (M00579)
Pyruvate oxidation, pyruvate => acetyl-CoA (M00307)
Methylcitrate cycle (M00982)
